# Nitrogen cycle - Alteromonas stellipolaris LMG 21861
KEGG pathway asq01310
Organism: Alteromonas stellipolaris LMG 21861 (Prokaryotes > Bacteria > other Gammaproteobacteria > Alteromonas)
Projected from a reference pathway through KEGG orthologs, so not all of it need apply to this organism.
Class: Pathway map

Assimilatory nitrate reduction, nitrate => ammonia (module M00531, partly present):
1. Nitrate => Nitrite. Nitrite + Acceptor + H2O <=> Nitrate + Reduced acceptor (R00798, EC 1.7.99.-). Catalysed by assimilatory nitrate reductase catalytic subunit: AVL57_04540.
2. Nitrite => Ammonia. Ammonia + 3 NAD+ + 2 H2O <=> Nitrite + 3 NADH + 3 H+ (R00787, EC 1.7.1.15). Catalysed by nitrite reductase (NADH) large subunit: AVL57_04530; nitrite reductase (NADH) small subunit: AVL57_04535.
